A KEGG organism pathway
Organism: Magallana angulata (Portugese oyster) (Eukaryotes > Animals > other Protostomes > Mollusks) (part 5 of 11)
The steps and any description are KEGG's general ones. This genome's genes are matched to them by orthology.

[Reaction sequence 76 (genes listed for only part of it)]
4) D-Glucuronate <=> L-Gulonate. Reaction R01481. No gene is listed for this step.
5) L-Gulonate <=> 3-Dehydro-L-gulonate. L-Gulonate + NAD+ <=> 3-Dehydro-L-gulonate + NADH + H+ (R02640, EC 1.1.1.45). Catalysed by L-gulonate 3-dehydrogenase: 128184312, 128185658.
6) 3-Dehydro-L-gulonate <=> L-Xylulose. Reaction R01905. No gene is listed for this step.
7) L-Xylulose <=> Xylitol. Xylitol + NADP+ <=> L-Xylulose + NADPH + H+ (R01904, EC 1.1.1.10). Catalysed by L-xylulose reductase: 128168140.
8) Xylitol <=> D-Xylulose. Xylitol + NAD+ <=> D-Xylulose + NADH + H+ (R01896, EC 1.1.1.14). Catalysed by L-iditol 2-dehydrogenase: 128168777, 128175073, 128176703, 128184342.
9) D-Xylulose <=> D-Xylulose 5-phosphate. ATP + D-Xylulose <=> ADP + D-Xylulose 5-phosphate (R01639, EC 2.7.1.17). Catalysed by xylulokinase: 128181871.

[Reaction sequence 77 (genes listed for only part of it)]
1) Xanthine <=> Urate. Reaction R02103 (128159000, 128160434, 128174919, 128176493, 128183107), as in step 7 of reaction sequence 11. Alternatively: Reaction R02107 (128159000, 128160434, 128174919, 128176493, 128183107), as in step 7 of reaction sequence 11.
2) Urate <=> 5-Hydroxyisourate. Reaction R02106 or R09514. No gene is listed for this step.
3) 5-Hydroxyisourate <=> 5-Hydroxy-2-oxo-4-ureido-2,5-dihydro-1H-imidazole-5-carboxylate. 5-Hydroxyisourate + H2O <=> 5-Hydroxy-2-oxo-4-ureido-2,5-dihydro-1H-imidazole-5-carboxylate (R06601, EC 3.5.2.17). Catalysed by 5-hydroxyisourate hydrolase: 128192682.
4) 5-Hydroxy-2-oxo-4-ureido-2,5-dihydro-1H-imidazole-5-carboxylate <=> (S)-Allantoin. 5-Hydroxy-2-oxo-4-ureido-2,5-dihydro-1H-imidazole-5-carboxylate <=> (S)-Allantoin + CO2 (R06604, EC 4.1.1.97). Catalysed by 2-oxo-4-hydroxy-4-carboxy-5-ureidoimidazoline decarboxylase: 128177252.
5) (S)-Allantoin <=> Allantoate. (S)-Allantoin + H2O <=> Allantoate (R02425, EC 3.5.2.5). Catalysed by allantoinase: 128190494.
6) Allantoate <=> Urea. Allantoate + H2O <=> (S)-Ureidoglycolate + Urea (R02422, EC 3.5.3.4). Catalysed by allantoicase: 128180542.

[Reaction sequence 78 (genes listed for only part of it)]
1) (25S)-3alpha,7alpha,12alpha-Trihydroxy-5beta-cholestan-26-oyl-CoA <=> (24E)-3alpha,7alpha,12alpha-Trihydroxy-5beta-cholest-24-enoyl-CoA. Reaction R08735. No gene is listed for this step.
2) (24E)-3alpha,7alpha,12alpha-Trihydroxy-5beta-cholest-24-enoyl-CoA <=> (24R,25R)-3alpha,7alpha,12alpha,24-Tetrahydroxy-5beta-cholestanoyl-CoA. (24R,25R)-3alpha,7alpha,12alpha,24-Tetrahydroxy-5beta-cholestanoyl-CoA <=> (24E)-3alpha,7alpha,12alpha-Trihydroxy-5beta-cholest-24-enoyl-CoA + H2O (R04813, EC 4.2.1.107). Catalysed by (3R)-3-hydroxyacyl-CoA dehydrogenase / 3a,7a,12a-trihydroxy-5b-cholest-24-enoyl-CoA hydratase / enoyl-CoA hydratase 2: 128175449.
3) (24R,25R)-3alpha,7alpha,12alpha,24-Tetrahydroxy-5beta-cholestanoyl-CoA <=> 3alpha,7alpha,12alpha-Trihydroxy-5beta-24-oxocholestanoyl-CoA. (24R,25R)-3alpha,7alpha,12alpha,24-Tetrahydroxy-5beta-cholestanoyl-CoA + NAD+ <=> 3alpha,7alpha,12alpha-Trihydroxy-5beta-24-oxocholestanoyl-CoA + NADH + H+ (R04812, EC 1.1.1.-). Catalysed by (3R)-3-hydroxyacyl-CoA dehydrogenase / 3a,7a,12a-trihydroxy-5b-cholest-24-enoyl-CoA hydratase / enoyl-CoA hydratase 2: 128175449.
4) 3alpha,7alpha,12alpha-Trihydroxy-5beta-24-oxocholestanoyl-CoA <=> Choloyl-CoA. Propanoyl-CoA + Choloyl-CoA <=> CoA + 3alpha,7alpha,12alpha-Trihydroxy-5beta-24-oxocholestanoyl-CoA (R03719, EC 2.3.1.176). Catalysed by sterol carrier protein 2: 128166175, 128167253.
5) New starting compound: (25S)-3alpha,7alpha-Dihydroxy-5beta-cholestanoyl-CoA <=> (24E)-3alpha,7alpha-Dihydroxy-5beta-cholest-24-enoyl-CoA. Reaction R08740. No gene is listed for this step.
6) (24E)-3alpha,7alpha-Dihydroxy-5beta-cholest-24-enoyl-CoA <=> (24R,25R)-3alpha,7alpha,24-Trihydroxy-5beta-cholestanoyl-CoA. (24E)-3alpha,7alpha-Dihydroxy-5beta-cholest-24-enoyl-CoA + H2O <=> (24R,25R)-3alpha,7alpha,24-Trihydroxy-5beta-cholestanoyl-CoA (R04809, EC 4.2.1.107). Catalysed by (3R)-3-hydroxyacyl-CoA dehydrogenase / 3a,7a,12a-trihydroxy-5b-cholest-24-enoyl-CoA hydratase / enoyl-CoA hydratase 2: 128175449.
7) (24R,25R)-3alpha,7alpha,24-Trihydroxy-5beta-cholestanoyl-CoA <=> 3alpha,7alpha-Dihydroxy-5beta-24-oxocholestanoyl-CoA. (24R,25R)-3alpha,7alpha,24-Trihydroxy-5beta-cholestanoyl-CoA + NAD+ <=> 3alpha,7alpha-Dihydroxy-5beta-24-oxocholestanoyl-CoA + NADH + H+ (R04810, EC 1.1.1.-). Catalysed by (3R)-3-hydroxyacyl-CoA dehydrogenase / 3a,7a,12a-trihydroxy-5b-cholest-24-enoyl-CoA hydratase / enoyl-CoA hydratase 2: 128175449.
8) 3alpha,7alpha-Dihydroxy-5beta-24-oxocholestanoyl-CoA <=> Chenodeoxycholoyl-CoA. Propanoyl-CoA + Chenodeoxycholoyl-CoA <=> CoA + 3alpha,7alpha-Dihydroxy-5beta-24-oxocholestanoyl-CoA (R04811, EC 2.3.1.176). Catalysed by sterol carrier protein 2: 128166175, 128167253.

[Reaction sequence 79 (genes listed for only part of it)]
1) D-Glucose 1-phosphate <=> UDP-glucose. Reaction R00289 (128177087), as in step 3 of reaction sequence 51.
2) UDP-glucose <=> UDP-glucuronate. Reaction R00286 (128192534), as in step 1 of reaction sequence 76.
3) UDP-glucuronate <=> beta-D-Glucuronoside. Reaction R01383. No gene is listed for this step.
4) beta-D-Glucuronoside <=> D-Glucuronate. Reaction R01478 (128188162), as in step 3 of reaction sequence 76.
5) D-Glucuronate <=> L-Gulonate. Reaction R01481. No gene is listed for this step.
6) L-Gulonate <=> L-Gulono-1,4-lactone. L-Gulono-1,4-lactone + H2O <=> L-Gulonate (R02933, EC 3.1.1.17). Catalysed by gluconolactonase: 128164456, 128166736, 128166737, 128166741, 128166747, 128166902.
7) L-Gulono-1,4-lactone => Ascorbate. L-Gulono-1,4-lactone + Oxygen <=> L-xylo-Hexulonolactone + Hydrogen peroxide (R03184, EC 1.1.3.8). Catalysed by L-gulonolactone oxidase: 128161217, 128161736, 128162190. Then: Ascorbate <=> L-xylo-Hexulonolactone (R00647). Non-enzymatic. Alternatively: L-Gulono-1,4-lactone + Oxygen <=> Ascorbate + Hydrogen peroxide (R10053, EC 1.1.3.8). Catalysed by L-gulonolactone oxidase: 128161217, 128161736, 128162190.

[Reaction sequence 80 (genes listed for only part of it)]
1) L-Tyrosine <=> 3-(4-Hydroxyphenyl)pyruvate. L-Tyrosine + 2-Oxoglutarate <=> 3-(4-Hydroxyphenyl)pyruvate + L-Glutamate (R00734, EC 2.6.1.1, 2.6.1.5). Catalysed by tyrosine aminotransferase: 128188630; aspartate aminotransferase, cytoplasmic: 128180445; aspartate aminotransferase, mitochondrial: 128190599. Alternatively: L-Tyrosine + H2O + Oxygen <=> 3-(4-Hydroxyphenyl)pyruvate + Ammonia + Hydrogen peroxide (R00729, EC 1.4.3.2). Catalysed by L-amino-acid oxidase: 128178369.
2) 3-(4-Hydroxyphenyl)pyruvate <=> Homogentisate. Reaction R02521. No gene is listed for this step.
3) Homogentisate <=> 4-Maleylacetoacetate. Homogentisate + Oxygen <=> 4-Maleylacetoacetate (R02519, EC 1.13.11.5). Catalysed by homogentisate 1,2-dioxygenase: 128183042.
4) 4-Maleylacetoacetate <=> 4-Fumarylacetoacetate (R03181, EC 5.2.1.2). Catalysed by maleylacetoacetate isomerase: 128178948.
5) 4-Fumarylacetoacetate <=> Acetoacetate + Fumarate. Acetoacetate + Fumarate <=> 4-Fumarylacetoacetate + H2O (R01364, EC 3.7.1.2). Catalysed by fumarylacetoacetase: 128171548.

[Reaction sequence 81 (genes listed for only part of it)]
1) L-Aspartate <=> Iminoaspartate. L-Aspartate + NAD+ <=> Iminoaspartate + NADH + H+ (R07410, EC 1.4.1.21). Catalysed by aspartate dehydrogenase: 128187288. Alternatively: L-Aspartate + NADP+ <=> Iminoaspartate + NADPH + H+ (R07407, EC 1.4.1.21). Catalysed by aspartate dehydrogenase: 128187288.
2) Iminoaspartate <=> Quinolinate. Reaction R04292. No gene is listed for this step.
3) Quinolinate <=> Nicotinate D-ribonucleotide. Reaction R03348 (128190258), as in step 7 of reaction sequence 72.
4) Nicotinate D-ribonucleotide <=> Deamino-NAD+. Reaction R03005 (128180095), as in step 8 of reaction sequence 72.
5) Deamino-NAD+ <=> NAD+. Reaction R00257 (128185069), as in step 9 of reaction sequence 72.

[Reaction sequence 82 (genes listed for only part of it)]
1) Acetyl-CoA <=> Acetoacetyl-CoA. Reaction R00238 (128182762, 128185297, 128186105, 128184773, 128165174, 128163986), as in step 28 of reaction sequence 2.
2) Acetoacetyl-CoA + Acetyl-CoA <=> (S)-3-Hydroxy-3-methylglutaryl-CoA. (S)-3-Hydroxy-3-methylglutaryl-CoA + CoA <=> Acetyl-CoA + H2O + Acetoacetyl-CoA (R01978, EC 2.3.3.10). Catalysed by hydroxymethylglutaryl-CoA synthase: 128166345.
3) (S)-3-Hydroxy-3-methylglutaryl-CoA <=> (R)-Mevalonate. (R)-Mevalonate + CoA + 2 NADP+ <=> (S)-3-Hydroxy-3-methylglutaryl-CoA + 2 NADPH + 2 H+ (R02082, EC 1.1.1.34). Catalysed by hydroxymethylglutaryl-CoA reductase (NADPH): 128178148.
4) (R)-Mevalonate <=> (R)-5-Phosphomevalonate. Reaction R02245. No gene is listed for this step.
5) (R)-5-Phosphomevalonate <=> (R)-5-Diphosphomevalonate. ATP + (R)-5-Phosphomevalonate <=> ADP + (R)-5-Diphosphomevalonate (R03245, EC 2.7.4.2). Catalysed by phosphomevalonate kinase: 128178361.
6) (R)-5-Diphosphomevalonate <=> Isopentenyl diphosphate. Reaction R01121. No gene is listed for this step.
7) Isopentenyl diphosphate <=> Dimethylallyl diphosphate (R01123, EC 5.3.3.2). Catalysed by isopentenyl-diphosphate Delta-isomerase: 128163450.

[Reaction sequence 83 (genes listed for only part of it)]
1) L-Glutamyl-tRNA(Glu) <=> (S)-4-Amino-5-oxopentanoate. Reaction R04109. No gene is listed for this step.
2) (S)-4-Amino-5-oxopentanoate <=> 5-Aminolevulinate. Reaction R02272. No gene is listed for this step.
3) 5-Aminolevulinate <=> Porphobilinogen. Reaction R00036 (128156571), as in step 4 of reaction sequence 70.
4) Porphobilinogen <=> Hydroxymethylbilane. Reaction R00084 (128156174, 128156638, 128163148), as in step 5 of reaction sequence 70.
5) Hydroxymethylbilane <=> Uroporphyrinogen III. Reaction R03165 (128181452), as in step 6 of reaction sequence 70.
6) Uroporphyrinogen III <=> Coproporphyrinogen III. Reaction R03197. No gene is listed for this step.
7) Coproporphyrinogen III <=> Coproporphyrin III. Coproporphyrinogen III + 3 Oxygen <=> Coproporphyrin III + 3 Hydrogen peroxide (R04178, EC 1.3.3.15). Catalysed by protoporphyrinogen/coproporphyrinogen III oxidase: 128182552.
8) Coproporphyrin III <=> Fe-coproporphyrin III. Fe-coproporphyrin III + 2 H+ <=> Coproporphyrin III + Fe2+ (R11329, EC 4.99.1.9). Catalysed by protoporphyrin/coproporphyrin ferrochelatase: 128173621.
9) Fe-coproporphyrin III <=> Heme. Reaction R11522. No gene is listed for this step.

[Reaction sequence 84 (genes listed for only part of it)]
1) IMP <=> Xanthosine 5'-phosphate. IMP + NAD+ + H2O <=> Xanthosine 5'-phosphate + NADH + H+ (R01130, EC 1.1.1.205). Catalysed by IMP dehydrogenase: 128161327.
2) Xanthosine 5'-phosphate <=> GMP. ATP + Xanthosine 5'-phosphate + Ammonia <=> AMP + Diphosphate + GMP (R01230, EC 6.3.5.2). Catalysed by GMP synthase (glutamine-hydrolysing): 128188019. Alternatively: ATP + Xanthosine 5'-phosphate + L-Glutamine + H2O <=> AMP + Diphosphate + GMP + L-Glutamate (R01231, EC 6.3.5.2). Catalysed by GMP synthase (glutamine-hydrolysing): 128188019.
3) GMP <=> GDP. Reaction R00332. No gene is listed for this step.
4) GDP <=> GTP. ATP + GDP <=> ADP + GTP (R00330, EC 2.7.4.6). Catalysed by nucleoside-diphosphate kinase: 128157184, 128176757, 128180998; adenylate/nucleoside-diphosphate kinase: 128184036.

[Reaction sequence 85 (genes listed for only part of it)]
1) L-Tyrosine <=> 3,4-Dihydroxy-L-phenylalanine. L-Tyrosine + Oxygen <=> 3,4-Dihydroxy-L-phenylalanine + H2O (R00731, EC 1.14.18.1). Catalysed by tyrosinase: 128187051. Alternatively: Tetrahydrobiopterin + L-Tyrosine + Oxygen <=> 3,4-Dihydroxy-L-phenylalanine + Dihydrobiopterin + H2O (R01815, EC 1.14.16.2). Catalysed by tyrosine 3-monooxygenase: 128186197.
2) 3,4-Dihydroxy-L-phenylalanine <=> Dopamine. 3,4-Dihydroxy-L-phenylalanine <=> Dopamine + CO2 (R02080, EC 4.1.1.28). Catalysed by aromatic-L-amino-acid/L-tryptophan decarboxylase: 128166335, 128191681.
3) Dopamine <=> L-Noradrenaline. Dopamine + 2 Ascorbate + Oxygen <=> L-Noradrenaline + 2 Monodehydroascorbate + H2O (R02535, EC 1.14.17.1). Catalysed by dopamine beta-monooxygenase: 128155514.
4) L-Noradrenaline <=> L-Adrenaline. Reaction R02533. No gene is listed for this step.

[Reaction sequence 86]
1) Octanoyl-[acp] <=> [Lipoyl-carrier protein E2]-N6-octanoyl-L-lysine. Octanoyl-[acp] + Lipoyl-carrier protein E2 <=> [Lipoyl-carrier protein E2]-N6-octanoyl-L-lysine + Acyl-carrier protein (R12427, EC 2.3.1.181). Catalysed by lipoyltransferase 1: 128166264.
2) [Lipoyl-carrier protein E2]-N6-octanoyl-L-lysine <=> Enzyme N6-(dihydrolipoyl)lysine. [Lipoyl-carrier protein E2]-N6-octanoyl-L-lysine + [Fe-S] cluster scaffold protein carrying a [4Fe-4S]2+ cluster + 2 S-Adenosyl-L-methionine + 2 Reduced [2Fe-2S] ferredoxin + 8 H+ <=> Enzyme N6-(dihydrolipoyl)lysine + [Fe-S] cluster scaffold protein + 2 Hydrogen sulfide + 4 Fe2+ + 2 L-Methionine + 2 5'-Deoxyadenosine + 2 Oxidized [2Fe-2S] ferredoxin (R12423, EC 2.8.1.8). Catalysed by lipoyl synthase: 128155373.
3) From the substrate of step 1: Octanoyl-[acp] <=> [Glycine cleavage system H]-N6-octanoyl-L-lysine. Reaction R12428 (128180422), as in step 1 of reaction sequence 57.
4) [Glycine cleavage system H]-N6-octanoyl-L-lysine <=> Dihydrolipoylprotein. Reaction R12424 (128155373), as in step 2 of reaction sequence 57.

[Reaction sequence 87 (genes listed for only part of it)]
1) Ammonia <=> L-Glutamine. ATP + L-Glutamate + Ammonia <=> ADP + Orthophosphate + L-Glutamine (R00253, EC 6.3.1.2). Catalysed by glutamine synthetase: 128156399, 128157506, 128185891, 128185892, 128189457.
2) L-Glutamine <=> Carbamoyl phosphate. Reaction R00575 (128187028), as in step 1 of reaction sequence 73.
3) Carbamoyl phosphate <=> L-Citrulline. Reaction R01398. No gene is listed for this step.
4) L-Citrulline <=> N-(L-Arginino)succinate. ATP + L-Citrulline + L-Aspartate <=> AMP + Diphosphate + N-(L-Arginino)succinate (R01954, EC 6.3.4.5). Catalysed by argininosuccinate synthase: 128155257.
5) N-(L-Arginino)succinate <=> L-Arginine. N-(L-Arginino)succinate <=> Fumarate + L-Arginine (R01086, EC 4.3.2.1). Catalysed by argininosuccinate lyase: 128186834.
6) L-Arginine <=> CO2 + Ammonia. Reaction R13308. No gene is listed for this step.

[Reaction sequence 88 (genes listed for only part of it)]
1) GTP <=> (8S)-3',8-Cyclo-7,8-dihydroguanosine 5'-triphosphate. GTP + S-Adenosyl-L-methionine + Reduced acceptor <=> (8S)-3',8-Cyclo-7,8-dihydroguanosine 5'-triphosphate + 5'-Deoxyadenosine + L-Methionine + Acceptor (R09394, EC 4.1.99.22). Catalysed by GTP 3',8-cyclase / cyclic pyranopterin monophosphate synthase: 128184568.
2) (8S)-3',8-Cyclo-7,8-dihydroguanosine 5'-triphosphate <=> Precursor Z. (8S)-3',8-Cyclo-7,8-dihydroguanosine 5'-triphosphate + H2O <=> Precursor Z + Diphosphate (R11372, EC 4.6.1.17). Catalysed by cyclic pyranopterin monophosphate synthase: 128191880; GTP 3',8-cyclase / cyclic pyranopterin monophosphate synthase: 128184568.
3) Precursor Z <=> Molybdopterin. Precursor Z + 2 Thiocarboxy-[sulfur-carrier protein] <=> Molybdopterin + 2 Sulfur-carrier protein (R09395, EC 2.8.1.12). Catalysed by molybdopterin synthase catalytic subunit: 128177838.
4) Molybdopterin <=> Adenylated molybdopterin. Reaction R09726. No gene is listed for this step.
5) Adenylated molybdopterin <=> Molybdoenzyme molybdenum cofactor. Reaction R09735. No gene is listed for this step.

[Reaction sequence 89 (genes listed for only part of it)]
1) Betaine <=> N,N-Dimethylglycine. Reaction R13016. No gene is listed for this step.
2) N,N-Dimethylglycine <=> Sarcosine. Reaction R01564 or R01565 or R13028. No gene is listed for this step.
3) Sarcosine <=> Glycine. Sarcosine + H2O + Oxygen <=> Glycine + Formaldehyde + Hydrogen peroxide (R00610, EC 1.5.3.1). Catalysed by sarcosine oxidase / L-pipecolate oxidase: 128161241, 128161242, 128177180, 128177477.
4) Glycine <=> L-Serine. Reaction R00945 (128166375, 128182347), as in step 1 of reaction sequence 21.
5) L-Serine <=> Pyruvate. L-Serine <=> Pyruvate + Ammonia (R00220, EC 4.3.1.17, 4.3.1.19). Catalysed by threonine dehydratase: 128164603; L-serine/L-threonine ammonia-lyase: 128189877, 128189878.

[Reaction sequence 90 (genes listed for only part of it)]
1) D-Fructose 6-phosphate <=> D-Mannose 6-phosphate. D-Mannose 6-phosphate <=> D-Fructose 6-phosphate (R00772, EC 5.3.1.8). Catalysed by mannose-6-phosphate isomerase: 128181741.
2) D-Mannose 6-phosphate <=> D-Mannose 1-phosphate. Reaction R01818. No gene is listed for this step.
3) D-Mannose 1-phosphate <=> GDP-mannose. GTP + D-Mannose 1-phosphate <=> Diphosphate + GDP-mannose (R00885, EC 2.7.7.13). Catalysed by mannose-1-phosphate guanylyltransferase: 128161337, 128192743.
4) GDP-mannose <=> GDP-4-dehydro-6-deoxy-D-mannose. Reaction R00888 (128190922), as in step 1 of reaction sequence 63.
5) GDP-4-dehydro-6-deoxy-D-mannose <=> GDP-4-amino-4,6-dideoxy-alpha-D-mannose. Reaction R10460. No gene is listed for this step.

[Reaction sequence 91 (genes listed for only part of it)]
1) Progesterone <=> 17alpha-Hydroxyprogesterone. Progesterone + [Reduced NADPH---hemoprotein reductase] + Oxygen <=> 17alpha-Hydroxyprogesterone + [Oxidized NADPH---hemoprotein reductase] + H2O (R02211, EC 1.14.14.19). Catalysed by steroid 17alpha-monooxygenase / 17alpha-hydroxyprogesterone deacetylase: 128160771, 128161280, 128167344, 128185043.
2) 17alpha-Hydroxyprogesterone <=> 11-Deoxycortisol. Reaction R03326. No gene is listed for this step.
3) 11-Deoxycortisol <=> Cortisol. Reaction R02843. No gene is listed for this step.
4) Cortisol <=> Cortisone. Cortisol + NADP+ <=> Cortisone + NADPH + H+ (R02836, EC 1.1.1.146). Catalysed by corticosteroid 11-beta-dehydrogenase isozyme 1: 128172290.

[Reaction sequence 92 (genes listed for only part of it)]
1) L-Tryptophan <=> 5-Hydroxy-L-tryptophan. Tetrahydrobiopterin + L-Tryptophan + Oxygen <=> 5-Hydroxy-L-tryptophan + Dihydrobiopterin + H2O (R01814, EC 1.14.16.4). Catalysed by tryptophan 5-monooxygenase: 128184254.
2) 5-Hydroxy-L-tryptophan <=> Serotonin. 5-Hydroxy-L-tryptophan <=> Serotonin + CO2 (R02701, EC 4.1.1.28). Catalysed by aromatic-L-amino-acid/L-tryptophan decarboxylase: 128166335, 128191681.
3) Serotonin <=> N-Acetylserotonin. Reaction R02911. No gene is listed for this step.
4) N-Acetylserotonin <=> Melatonin. Reaction R03130. No gene is listed for this step.

[Reaction sequence 93 (genes listed for only part of it)]
1) Cholic acid <=> Choloyl-CoA. Reaction R02794. No gene is listed for this step.
2) Choloyl-CoA <=> Taurocholate. Choloyl-CoA + Taurine <=> CoA + Taurocholate (R03720, EC 2.3.1.65). Catalysed by bile acid-CoA:amino acid N-acyltransferase: 128163038, 128175585.
3) From the product of step 1: Choloyl-CoA <=> Glycocholate. Choloyl-CoA + Glycine <=> CoA + Glycocholate (R03718, EC 2.3.1.65). Catalysed by bile acid-CoA:amino acid N-acyltransferase: 128163038, 128175585.

[Reaction sequence 94 (genes listed for only part of it)]
1) N-Acylsphingosine <=> Galactosylceramide. Reaction R01500. No gene is listed for this step.
2) Galactosylceramide <=> Sulfatide. 3'-Phosphoadenylyl sulfate + Galactosylceramide <=> Adenosine 3',5'-bisphosphate + Sulfatide (R04017, EC 2.8.2.11). Catalysed by galactosylceramide sulfotransferase: 128156921, 128163847, 128178567.
3) New starting compound: 1-Alkyl-2-acylglycerol <=> Galactosyl-1-alkyl-2-acylglycerol. Reaction R10804. No gene is listed for this step.
4) Galactosyl-1-alkyl-2-acylglycerol <=> Seminolipid. 3'-Phosphoadenylyl sulfate + Galactosyl-1-alkyl-2-acylglycerol <=> Adenosine 3',5'-bisphosphate + Seminolipid (R10805, EC 2.8.2.11). Catalysed by galactosylceramide sulfotransferase: 128156921, 128163847, 128178567.

[Reaction sequence 95 (genes listed for only part of it)]
1) Phosphatidate <=> CDP-diacylglycerol. CTP + Phosphatidate <=> Diphosphate + CDP-diacylglycerol (R01799, EC 2.7.7.41). Catalysed by phosphatidate cytidylyltransferase: 128167220.
2) CDP-diacylglycerol <=> Phosphatidylserine. Reaction R01800. No gene is listed for this step.
3) Phosphatidylserine <=> Phosphatidylethanolamine. Phosphatidylserine <=> Phosphatidylethanolamine + CO2 (R02055, EC 4.1.1.65). Catalysed by phosphatidylserine decarboxylase: 128189404.

[Further reactions]
* Cholesterol <=> 7alpha-Hydroxycholesterol. Cholesterol + Oxygen + [Reduced NADPH---hemoprotein reductase] <=> 7alpha-Hydroxycholesterol + [Oxidized NADPH---hemoprotein reductase] + H2O (R01463, EC 1.14.14.23). Catalysed by cholesterol 7alpha-monooxygenase: 128160457.
* (25R)-3alpha,7alpha,12alpha-Trihydroxy-5beta-cholestan-26-oyl-CoA <=> (25S)-3alpha,7alpha,12alpha-Trihydroxy-5beta-cholestan-26-oyl-CoA (R08734, EC 5.1.99.4). Catalysed by alpha-methylacyl-CoA racemase: 128176682.
* Choloyl-CoA <=> Cholic acid. Choloyl-CoA + H2O <=> Cholic acid + CoA (R07296, EC 3.1.2.27). Catalysed by bile acid-CoA:amino acid N-acyltransferase: 128163038, 128175585; acyl-CoA thioesterase 8: 128190516.
* (25R)-3alpha,7alpha-Dihydroxy-5beta-cholestanoyl-CoA <=> (25S)-3alpha,7alpha-Dihydroxy-5beta-cholestanoyl-CoA (R08739, EC 5.1.99.4). Catalysed by alpha-methylacyl-CoA racemase: 128176682.
* Chenodeoxycholoyl-CoA <=> Chenodeoxycholate. Chenodeoxycholate + CoA <=> Chenodeoxycholoyl-CoA + H2O (R03974, EC 3.1.2.27). Catalysed by bile acid-CoA:amino acid N-acyltransferase: 128163038, 128175585; acyl-CoA thioesterase 8: 128190516.
* 4alpha-Methyl-5alpha-ergosta-8,14,24(28)-trien-3beta-ol <=> 4alpha-Methylfecosterol. 4alpha-Methyl-5alpha-ergosta-8,14,24(28)-trien-3beta-ol + NADPH + H+ <=> 4alpha-Methylfecosterol + NADP+ (R07483, EC 1.3.1.70). Catalysed by Delta14-sterol reductase: 128155388.
* 4alpha-Methylfecosterol <=> 24-Methylenelophenol (R07484, EC 5.3.3.5). Catalysed by cholestenol Delta-isomerase: 128169164.
* Delta7-Avenasterol <=> 5-Dehydroavenasterol. Delta7-Avenasterol + 2 Ferrocytochrome b5 + Oxygen + 2 H+ <=> 5-Dehydroavenasterol + 2 Ferricytochrome b5 + 2 H2O (R07486, EC 1.14.19.20). Catalysed by Delta7-sterol 5-desaturase: 128156348, 128184008.
* 5-Dehydroavenasterol <=> Isofucosterol (R07487, EC 1.3.1.21). Catalysed by 7-dehydrocholesterol reductase: 128167878.
* Isofucosterol <=> beta-Sitosterol. Isofucosterol + NADPH + H+ <=> beta-Sitosterol + NADP+ (R07488, EC 1.3.1.-). Catalysed by Delta24-sterol reductase: 128165655.
* Episterol <=> 5-Dehydroepisterol. Episterol + 2 Ferrocytochrome b5 + Oxygen + 2 H+ <=> 5-Dehydroepisterol + 2 Ferricytochrome b5 + 2 H2O (R07491, EC 1.14.19.20). Catalysed by Delta7-sterol 5-desaturase: 128156348, 128184008.
* 5-Dehydroepisterol <=> 24-Methylenecholesterol (R07492, EC 1.3.1.21). Catalysed by 7-dehydrocholesterol reductase: 128167878.
* 24-Methylenecholesterol <=> Campesterol. 24-Methylenecholesterol + NADPH + H+ <=> Campesterol + NADP+ (R07493, EC 1.3.1.-). Catalysed by Delta24-sterol reductase: 128165655.
* (3S)-Citramalyl-CoA <=> Acetyl-CoA + Pyruvate (R00237, EC 4.1.3.25). Catalysed by (S)-citramalyl-CoA lyase: 128184261.
* 4,4-Dimethyl-5alpha-cholesta-8,14,24-trien-3beta-ol <=> 14-Demethyllanosterol. 14-Demethyllanosterol + NADP+ <=> 4,4-Dimethyl-5alpha-cholesta-8,14,24-trien-3beta-ol + NADPH + H+ (R05639, EC 1.3.1.70). Catalysed by Delta14-sterol reductase: 128155388.
* Zymosterol <=> 5alpha-Cholest-8-en-3beta-ol. Zymosterol + NADPH + H+ <=> 5alpha-Cholest-8-en-3beta-ol + NADP+ (R07498, EC 1.3.1.72). Catalysed by Delta24-sterol reductase: 128165655.
* 5alpha-Cholest-8-en-3beta-ol <=> Lathosterol. Lathosterol <=> 5alpha-Cholest-8-en-3beta-ol (R03353, EC 5.3.3.5). Catalysed by cholestenol Delta-isomerase: 128169164.
* Lathosterol <=> 7-Dehydrocholesterol. Lathosterol + 2 Ferrocytochrome b5 + Oxygen + 2 H+ <=> 7-Dehydrocholesterol + 2 Ferricytochrome b5 + 2 H2O (R07215, EC 1.14.19.20). Catalysed by Delta7-sterol 5-desaturase: 128156348, 128184008.
* 7-Dehydrocholesterol <=> Cholesterol. Cholesterol + NAD+ <=> 7-Dehydrocholesterol + NADH + H+ (R01451, EC 1.3.1.21). Catalysed by 7-dehydrocholesterol reductase: 128167878.
* 7-Dehydrocholesterol <=> Cholesterol. Cholesterol + NADP+ <=> 7-Dehydrocholesterol + NADPH + H+ (R01456, EC 1.3.1.21). Catalysed by 7-dehydrocholesterol reductase: 128167878.
* OPC8-CoA <=> trans-2-Enoyl-OPC8-CoA. OPC8-CoA + FAD <=> trans-2-Enoyl-OPC8-CoA + FADH2 (R07888, EC 1.3.3.6). Catalysed by acyl-CoA oxidase: 128157835, 128158920, 128159667, 128161258, 128186820.
* 3-Oxo-OPC8-CoA <=> OPC6-CoA. OPC6-CoA + Acetyl-CoA <=> CoA + 3-Oxo-OPC8-CoA (R07891, EC 2.3.1.16). Catalysed by acetyl-CoA acyltransferase 1: 128163986.
* OPC6-CoA <=> trans-2-Enoyl-OPC6-CoA. OPC6-CoA + FAD <=> trans-2-Enoyl-OPC6-CoA + FADH2 (R07892, EC 1.3.3.6). Catalysed by acyl-CoA oxidase: 128157835, 128158920, 128159667, 128161258, 128186820.
* 3-Oxo-OPC6-CoA <=> OPC4-CoA. OPC4-CoA + Acetyl-CoA <=> CoA + 3-Oxo-OPC6-CoA (R07895, EC 2.3.1.16). Catalysed by acetyl-CoA acyltransferase 1: 128163986.
* OPC4-CoA <=> trans-2-Enoyl-OPC4-CoA. OPC4-CoA + FAD <=> trans-2-Enoyl-OPC4-CoA + FADH2 (R07896, EC 1.3.3.6). Catalysed by acyl-CoA oxidase: 128157835, 128158920, 128159667, 128161258, 128186820.
* 3-Oxo-OPC4-CoA <=> (+)-7-Isojasmonic acid CoA. (+)-7-Isojasmonic acid CoA + Acetyl-CoA <=> CoA + 3-Oxo-OPC4-CoA (R07899, EC 2.3.1.16). Catalysed by acetyl-CoA acyltransferase 1: 128163986.
* 4-Coumarate <=> p-Coumaroyl-CoA. ATP + 4-Coumarate + CoA <=> AMP + Diphosphate + p-Coumaroyl-CoA (R01616, EC 6.2.1.12). Catalysed by 4-coumarate--CoA ligase: 128156557.
* Pyruvate <=> Oxaloacetate. ATP + Pyruvate + HCO3- <=> ADP + Orthophosphate + Oxaloacetate (R00344, EC 6.4.1.1). Catalysed by pyruvate carboxylase: 128175172.
* Citrate <=> Acetyl-CoA. ATP + Citrate + CoA <=> ADP + Orthophosphate + Acetyl-CoA + Oxaloacetate (R00352, EC 2.3.3.8). Catalysed by ATP citrate (pro-S)-lyase: 128184339, 128184432.
* (2S)-Ethylmalonyl-CoA <=> (2R)-Ethylmalonyl-CoA (R09979, EC 5.1.99.1). Catalysed by methylmalonyl-CoA/ethylmalonyl-CoA epimerase: 128176715.
* 2-Oxoglutarate <=> L-Glutamate. L-Glutamate + NADP+ + H2O <=> 2-Oxoglutarate + Ammonia + NADPH + H+ (R00248, EC 1.4.1.3). Catalysed by glutamate dehydrogenase (NAD(P)+): 128165431.
* D-Erythrose 4-phosphate + Glycerone phosphate <=> Sedoheptulose 1,7-bisphosphate. Sedoheptulose 1,7-bisphosphate <=> Glycerone phosphate + D-Erythrose 4-phosphate (R01829, EC 4.1.2.13). Catalysed by fructose-bisphosphate aldolase, class I: 128188148, 128190362.
* 7,8-Dihydroneopterin 3'-triphosphate <=> 7,8-Dihydroneopterin. 7,8-Dihydroneopterin 3'-triphosphate + 3 H2O <=> 7,8-Dihydroneopterin + 3 Orthophosphate (R04620, EC 3.1.3.1). Catalysed by alkaline phosphatase: 128187333, 128187334, 128188787, 128188788, 128188789, 128189497, 128190661, 128192104.
* Dihydropteroate <=> Dihydrofolate. ATP + Dihydropteroate + L-Glutamate <=> ADP + Orthophosphate + Dihydrofolate (R02237, EC 6.3.2.17). Catalysed by folylpolyglutamate synthase: 128191218.
* D-Glycerate <=> 2-Phospho-D-glycerate. D-Glycerate + ATP <=> 2-Phospho-D-glycerate + ADP (R08572, EC 2.7.1.165). Catalysed by glycerate 2-kinase: 128159378.
* Malonyl-[acp] methyl ester <=> 3-Ketoglutaryl-[acp] methyl ester. Malonyl-[acp] methyl ester + Malonyl-[acyl-carrier protein] <=> 3-Ketoglutaryl-[acp] methyl ester + CO2 + Acyl-carrier protein (R10115, EC 2.3.1.179). Catalysed by 3-oxoacyl-[acyl-carrier-protein] synthase II: 128190918.
* Glutaryl-[acp] methyl ester <=> 3-Ketopimeloyl-[acp] methyl ester. Glutaryl-[acp] methyl ester + Malonyl-[acyl-carrier protein] <=> 3-Ketopimeloyl-[acp] methyl ester + CO2 + Acyl-carrier protein (R10119, EC 2.3.1.179). Catalysed by 3-oxoacyl-[acyl-carrier-protein] synthase II: 128190918.
* Dodecanoyl-[acyl-carrier protein] <=> Dodecanoic acid. Dodecanoyl-[acyl-carrier protein] + H2O <=> Acyl-carrier protein + Dodecanoic acid (R04014, EC 3.1.2.21). Catalysed by medium-chain acyl-[acyl-carrier-protein] hydrolase: 128191508.
* Uridine <=> alpha-D-Ribose 1-phosphate. Uridine + Orthophosphate <=> Uracil + alpha-D-Ribose 1-phosphate (R01876, EC 2.4.2.3). Catalysed by uridine phosphorylase: 128157375, 128173603.
* Riboflavin <=> FMN. ATP + Riboflavin <=> ADP + FMN (R00549, EC 2.7.1.26). Catalysed by riboflavin kinase: 128173731.
* FMN <=> FAD. ATP + FMN <=> Diphosphate + FAD (R00161, EC 2.7.7.2). Catalysed by FAD synthetase: 128170559.
* 5-Methoxy-2-methyl-3-(all-trans-polyprenyl)benzene-1,4-diol <=> 3-Demethylubiquinol. 5-Methoxy-2-methyl-3-(all-trans-polyprenyl)benzene-1,4-diol + Reduced acceptor + Oxygen <=> 3-Demethylubiquinol + Acceptor + H2O (R12067, EC 1.14.99.60). Catalysed by 3-demethoxyubiquinol 3-hydroxylase: 128166156.
* meso-2,6-Diaminoheptanedioate <=> L-Lysine. meso-2,6-Diaminoheptanedioate <=> L-Lysine + CO2 (R00451, EC 4.1.1.20). Catalysed by diaminopimelate decarboxylase: 128175852.
* L-Cystathionine <=> L-Homocysteine. L-Cystathionine + H2O <=> L-Homocysteine + Ammonia + Pyruvate (R01286, EC 4.4.1.13). Catalysed by kynurenine---oxoglutarate transaminase / cysteine-S-conjugate beta-lyase / glutamine---phenylpyruvate transaminase: 128156695, 128173630.
* L-Homocysteine <=> L-Methionine. 5-Methyltetrahydrofolate + L-Homocysteine <=> Tetrahydrofolate + L-Methionine (R00946, EC 2.1.1.13). Catalysed by 5-methyltetrahydrofolate--homocysteine methyltransferase: 128175462.
* Cob(II)yrinate a,c diamide <=> Adenosyl cobyrinate a,c diamide. 2 ATP + 2 Cob(II)yrinate a,c diamide + [Reduced NADPH---hemoprotein reductase] <=> 2 Triphosphate + 2 Adenosyl cobyrinate a,c diamide + [Oxidized NADPH---hemoprotein reductase] (R12184, EC 2.5.1.17). Catalysed by cob(I)alamin adenosyltransferase: 128188808.
* 5-Carboxy-2-pentenoyl-CoA <=> (3S)-3-Hydroxyadipyl-CoA. 5-Carboxy-2-pentenoyl-CoA + H2O <=> (3S)-3-Hydroxyadipyl-CoA (R06942, EC 4.2.1.17). Catalysed by enoyl-CoA hydratase: 128166472; enoyl-CoA hydratase / 3-hydroxyacyl-CoA dehydrogenase / 3,2-trans-enoyl-CoA isomerase: 128163935; enoyl-CoA hydratase / long-chain 3-hydroxyacyl-CoA dehydrogenase: 128165173.
* (3S)-3-Hydroxyadipyl-CoA <=> 3-Oxoadipyl-CoA. (3S)-3-Hydroxyadipyl-CoA + NAD+ <=> 3-Oxoadipyl-CoA + NADH + H+ (R06941, EC 1.1.1.35). Catalysed by 3-hydroxyacyl-CoA dehydrogenase: 128167580; enoyl-CoA hydratase / 3-hydroxyacyl-CoA dehydrogenase / 3,2-trans-enoyl-CoA isomerase: 128163935.
* L-Galactose <=> L-Galactono-1,4-lactone. L-Galactose + NAD+ <=> L-Galactono-1,4-lactone + NADH + H+ (R07675, EC 1.1.1.122). Catalysed by D-threo-aldose 1-dehydrogenase: 128178242.
* Oxaloacetate <=> L-Aspartate. L-Aspartate + 2-Oxoglutarate <=> Oxaloacetate + L-Glutamate (R00355, EC 2.6.1.1). Catalysed by aspartate aminotransferase, cytoplasmic: 128180445; aspartate aminotransferase, mitochondrial: 128190599.
* Pyruvate <=> L-Alanine. L-Alanine + 2-Oxoglutarate <=> Pyruvate + L-Glutamate (R00258, EC 2.6.1.2). Catalysed by alanine transaminase: 128160042, 128187842.
* Glycine <=> 5-Aminolevulinate. Succinyl-CoA + Glycine <=> 5-Aminolevulinate + CoA + CO2 (R00830, EC 2.3.1.37). Catalysed by 5-aminolevulinate synthase: 128159595.

Name of this pathway: Metabolic pathways - Magallana angulata (Portugese oyster)
KEGG pathway canu01100
